One subsystem of Bacteroides sp. 2_2_4 (cgj-tang/MAMBO_MCMC_run), a genome-scale metabolic model of Bacteroides sp.: 7 reactions and 11 genes.
The model file names no subsystems; reactions are grouped by the subsystem or pathway that their identifiers have in BiGG, VMH, KEGG or MetaCyc, so a group may be only a fragment of its pathway.

1. adenosylhomocysteinase, EC 3.3.1.1
   S-Adenosyl-L-homocysteine + H2O <-> Adenosine + L-homocysteine  (cytosol)
   Genes: 0000000.0.peg.4493

2. 5-MethyltetrahydrofolateL-homocysteine S-methyltransferase, EC 2.1.1.13
   5-Methyltetrahydrofolate + L-homocysteine <-> H+ + L-methionine + 5,6,7,8-Tetrahydrofolate  (cytosol)
   Genes: 469590.5.peg.1012 or 469590.5.peg.953

3. L-methionine-S-oxide reductase, reversible, EC 1.8.4.13, 1.8.4.14
   L-Methionine Sulfoxide + Reduced thioredoxin <-> H2O + L-methionine + Oxidized thioredoxin  (cytosol)
   Genes: 0000000.0.peg.389

4. cysteine synthase (Thiosulfate), EC 2.5.1.47
   O-Acetyl-L-serine + Reduced thioredoxin + thiosulfate(2-) <-> acetate + L-cysteine + H+ + Sulfite + Oxidized thioredoxin  (cytosol)
   Genes: 469590.5.peg.1261 or 469590.5.peg.325

5. S-adenosylhomocysteine nucleosidase reversible, EC 3.2.2.9
   S-Adenosyl-L-homocysteine + H2O <-> Adenine + S-Ribosyl-L-homocysteine  (cytosol)
   Genes: 0000000.0.peg.2079

6. Serine acetyltransferase (EC 2.3.1.30)
   Acetyl-CoA + L-serine -> O-Acetyl-L-serine + CoA  (cytosol)
   Genes: 469590.5.peg.2946 or 469590.5.peg.528 or 469590.5.peg.906

7. L-serine ammonia-lyase Glycine, serine and threonine metabolism EC:4.3.1.17
   L-serine -> Ammonium + pyruvate  (cytosol)
   Genes: 0000000.0.peg.1196

Genes: 0000000.0.peg.4493, 0000000.0.peg.2079, 469590.5.peg.1261, 469590.5.peg.325, 0000000.0.peg.389, 469590.5.peg.1012, 469590.5.peg.953, 469590.5.peg.2946, 469590.5.peg.528, 469590.5.peg.906, 0000000.0.peg.1196

Subsystem: Methionine and cysteine metabolism